Inositol Phosphate Metabolism in Homo sapiens
Subsystem of Result_H_sapiens_RECON1 (ankueken/SCC), a genome-scale metabolic model of Homo sapiens. It holds 51 reactions and 55 genes.

reaction | equation | compartment | EC | gene rule | PMID
MI1PS: Myo Inositol 1 phosphate synthase | D-Glucose 6-phosphate → 1D-myo-Inositol 1-phosphate | cytosol | 5.5.1.4 | ISYNA1 | -
MI1PP: Myo-inositol 1-phosphatase | H2O + 1D-myo-Inositol 1-phosphate → Phosphate + Myo-Inositol | cytosol | 3.1.3.25 | IMPA1 or IMPA2 | -
INOSTO: Myo-Inositol:oxygen oxidoreductase | O2 + Myo-Inositol → H2O + H+ + D-Glucuronate | cytosol | 1.13.99.1 | MIOX | -
MI1345PP: D-myo-Inositol 1,3,4,5-tetrakisphosphate 5-phosphohydrolase | H2O + 1D myo Inositol 1 3 4 5 tetrakisphosphate C6H8O18P4 → Phosphate + Mi134p c | cytosol | - | INPP5D or SYNJ1 or INPPL1 or INPP5J or SYNJ1 or INPP5J or INPP5B or INPP5E or INPP5A | -
MI134P4P: Inositol-1,3,4-trisphosphate 4-phosphatase | H2O + Mi134p c → Phosphate + Mi13p c | cytosol | 3.1.3.66 | - | -
MI13PP: Inositol-1,3-bisphosphate 3-phosphatase | H2O + Mi13p c → Phosphate + 1D-myo-Inositol 1-phosphate | cytosol | 3.1.3.64 | - | -
MI134PP: D-myo-Inositol 1,3,4-trisphosphate 1-phosphohydrolase | H2O + Mi134p c → Phosphate + Mi34p c | cytosol | 3.1.3.57 | INPP1 | -
MI34PP: D-myo-Inositol-3,4-bisphosphate 4-phosphohydrolase | H2O + Mi34p c → Phosphate + 1D-myo-Inositol 3-phosphate | cytosol | 3.1.3.66 | INPP4A or INPP4B or INPP4A | -
MI3PP: 1D-myo-Inositol 3-phosphate phosphohydrolase | H2O + 1D-myo-Inositol 3-phosphate → Phosphate + Myo-Inositol | cytosol | 3.1.3.25 | IMPA1 or IMPA2 | -
MI145PK: Inositol-1,4,5-trisphosphate 3-kinase | ATP + 1D myo Inositol 1 4 5 trisphosphate C6H9O15P3 → H+ + ADP + 1D myo Inositol 1 3 4 5 tetrakisphosphate C6H8O18P4 | cytosol | - | ITPKA or ITPKC or ITPKB | -
MI145PP: D-myo-Inositol-1,4,5-trisphosphate 5-phosphohydrolase | H2O + 1D myo Inositol 1 4 5 trisphosphate C6H9O15P3 → Phosphate + Mi14p c | cytosol | - | INPP5D or SYNJ1 or INPPL1 or INPP5J or SYNJ1 or INPP5J or INPP5B or INPP5E or INPP5A | -
MI14P4P: Inositol-1,4-bisphosphate 4-phosphatase | H2O + Mi14p c → Phosphate + 1D-myo-Inositol 1-phosphate | cytosol | - | - | -
MI14PP: D-myo-Inositol-1,4-bisphosphate 1-phosphohydrolase | H2O + Mi14p c → Phosphate + 1D-myo-Inositol 4-phosphate | cytosol | 3.1.3.57 | INPP1 | -
MI4PP: 1D-myo-Inositol 4-phosphate phosphohydrolase | H2O + 1D-myo-Inositol 4-phosphate → Phosphate + Myo-Inositol | cytosol | 3.1.3.25 | IMPA1 or IMPA2 | -
PI345P3P: Phosphatidylinositol-3,4,5-trisphosphate 3-phosphatase | H2O + Pail345p hs c → Phosphate + Pail45p hs c | cytosol | - | PTEN | -
PI45P3K: Phosphatidylinositol 4,5-bisphosphate 3-kinase | ATP + Pail45p hs c → H+ + ADP + Pail345p hs c | cytosol | - | (PIK3CD and PIK3R3) or (PIK3CD and PIK3R1) or (PIK3CB and PIK3R1) or (PIK3R1 and PIK3CA) or (PIK3CA and PIK3R1) or (PIK3CA and PIK3R1) or (PIK3CB and PIK3R3) or (PIK3CB and PIK3R1) or (PIK3R2 and PIK3CA) or (PIK3CD and PIK3R1) or (PIK3R2 and PIK3CB) or (PIK3R5 and PIK3CG) or (HCST and PIK3CG) or (PIK3R1 and PIK3CD) or (PIK3CA and PIK3R3) or (PIK3CD and PIK3R2) or (PIK3R1 and PIK3CB) | -
PI345P5P: Phosphatidylinositol-3,4,5-trisphosphate 5-phosphatase | H2O + Pail345p hs c → Phosphate + Pail34p hs c | cytosol | - | INPP5B or INPP5J or INPP5D or INPPL1 or SYNJ2 or INPP5E or SYNJ1 or INPP5J or SYNJ1 or INPP5A | -
PI34P5K: Phosphatidylinositol 3,4-bisphosphate 5-kinase | ATP + Pail34p hs c → H+ + ADP + Pail345p hs c | cytosol | - | PIP5K1A or PIP5K1C or PIP5K1B | -
PI45P4P: Phosphatidylinositol-4,5-bisphosphate 4-phosphatase | H2O + Pail45p hs c → Phosphate + Pail5p hs c | cytosol | - | - | -
PI5P3K: Phosphatidylinositol-5-phosphate 3-kinase | ATP + Pail5p hs c → H+ + ADP + Pail35p hs c | cytosol | - | (PIK3R1 and PIK3CB) or (PIK3R5 and PIK3CG) or (PIK3R1 and PIK3CA) or (PIK3CD and PIK3R1) or PIK3C2B or PIK3C2A or (PIK3CD and PIK3R2) or (PIK3R1 and PIK3CD) or (PIK3R2 and PIK3CB) or (PIK3CA and PIK3R1) or PIK3C2G or (PIK3CA and PIK3R3) or (PIK3CB and PIK3R1) or (HCST and PIK3CG) or (PIK3CB and PIK3R3) or (PIK3CD and PIK3R1) or (PIK3R2 and PIK3CA) or PIK3C3 or (PIK3CD and PIK3R3) or (PIK3CB and PIK3R1) or (PIK3CA and PIK3R1) | -
PI35P3P: Phosphatidylinositol-3,5-bisphosphate 3-phosphatase | H2O + Pail35p hs c → Phosphate + Pail5p hs c | cytosol | - | MTMR3 or MTMR3 or MTMR3 | -
PI5P4K: Phosphatidylinositol-5-phosphate 4-kinase | ATP + Pail5p hs c → H+ + ADP + Pail45p hs c | cytosol | - | PI4KA or PI4K2A or PI4KB | -
PI45P5P: Phosphatidylinositol-4,5-bisphosphate 5-phosphatase | H2O + Pail45p hs c → Phosphate + Pail4p hs c | cytosol | - | SYNJ1 or INPP5E or OCRL or SYNJ2 or SYNJ1 or OCRL or INPP5B | -
PI4P3K: Phosphatidylinositol 4-phosphate 3-kinase | ATP + Pail4p hs c → H+ + ADP + Pail34p hs c | cytosol | - | (PIK3CB and PIK3R1) or (PIK3R2 and PIK3CA) or (PIK3CD and PIK3R2) or PIK3C2B or PIK3C2A or (PIK3CD and PIK3R3) or (PIK3CD and PIK3R1) or (PIK3CB and PIK3R3) or (PIK3R1 and PIK3CA) or PIK3C2G or (PIK3CB and PIK3R1) or (PIK3R2 and PIK3CB) or (PIK3R5 and PIK3CG) or (PIK3CD and PIK3R1) or (PIK3R1 and PIK3CD) or (PIK3CA and PIK3R3) or (PIK3CA and PIK3R1) or (HCST and PIK3CG) or (PIK3R1 and PIK3CB) or (PIK3CA and PIK3R1) | -
PI4PLC: Phosphatidylinositol 4-phosphate phospholipase C | H2O + Pail4p hs c → H+ + Dag hs c + Mi14p c | cytosol | - | PLCB1 or PLCE1 or PLCH2 or PLCD3 or PLCZ1 or PLCH1 or PLCL1 or PLCB3 or PLCD1 or PLCXD2 or PLCB4 or PLCB1 or PLCG1 or PLCG1 or PLCG2 or PLCB2 or PLCB4 or PLCD4 | -
PI4PP: Phosphatidylinositol-4-phosphate 4-phosphatase | H2O + Pail4p hs c → Phosphate + Pail hs c | cytosol | - | - | -
PIK3: Phosphatidylinositol 3-kinase | ATP + Pail hs c → H+ + ADP + Pail3p hs c | cytosol | - | (PIK3R1 and PIK3CB) or (PIK3R5 and PIK3CG) or (PIK3CA and PIK3R1) or (PIK3CD and PIK3R1) or PIK3C2B or PIK3C2A or (PIK3CD and PIK3R2) or (PIK3R1 and PIK3CD) or (PIK3R2 and PIK3CB) or (PIK3CA and PIK3R1) or PIK3C2G or (PIK3CA and PIK3R3) or (PIK3CB and PIK3R1) or (HCST and PIK3CG) or (PIK3CB and PIK3R3) or (PIK3CD and PIK3R1) or (PIK3R2 and PIK3CA) or PIK3C3 or (PIK3CD and PIK3R3) or (PIK3CB and PIK3R1) or (PIK3R1 and PIK3CA) | -
PI3P4K: Phosphatidylinositol 3-phosphate 4-kinase | ATP + Pail3p hs c → H+ + ADP + Pail34p hs c | cytosol | - | PI4K2A or PI4KA or PIP5K1A or PIP5K1C or PIP5K1B or PI4KB | -
PI3P5K: Phosphatidylinositol 3-phosphate 5-kinase | ATP + Pail3p hs c → H+ + ADP + Pail35p hs c | cytosol | - | PIP5K1A or PIP5K1C or PIP5K1B | -
PI3PP: Phosphatidylinositol-3-phosphate 3-phosphatase | H2O + Pail3p hs c → Phosphate + Pail hs c | cytosol | - | MTMR3 or MTMR3 or MTMR3 | -
PIK5: Phosphatidylinositol 5-kinase | ATP + Pail hs c → H+ + ADP + Pail5p hs c | cytosol | - | PIP5K1A or PIP5K1C or PIP5K1B | -
PIPLC: Phosphatidylinositol phospholipase C | H2O + Pail hs c → H+ + Dag hs c + 1D-myo-Inositol 1-phosphate | cytosol | - | PLCB1 or PLCG2 or PLCH1 or PLCD3 or PLCZ1 or PLCD4 or PLCH2 or PLCG1 or PLCE1 or PLCXD2 or PLCB4 or PLCB3 or PLCG1 or PLCL1 or PLCB4 or PLCB2 or PLCB1 or PLCD1 | -
PI45PLC: Phosphatidylinositol 4,5-bisphosphate phospholipase C | H2O + Pail45p hs c → H+ + Dag hs c + 1D myo Inositol 1 4 5 trisphosphate C6H9O15P3 | cytosol | - | PLCB1 or PLCG2 or PLCH2 or PLCD3 or PLCZ1 or PLCD4 or PLCB2 or PLCG1 or PLCE1 or PLCD1 or PLCB4 or PLCB3 or PLCG1 or PLCL1 or PLCB4 or PLCXD2 or PLCB1 or PLCH1 | -
PI345P3Pn: Phosphatidylinositol-3,4,5-trisphosphate 3-phosphatase, nuclear | H2O + Pail345p hs c → Pail45p hs c + Phosphate | nucleus | - | PTEN | -
PI45P3Kn: Phosphatidylinositol 4,5-bisphosphate 3-kinase, nuclear | ATP + Pail45p hs c → H+ + ADP + Pail345p hs c | nucleus | - | - | -
PI345P5Pn: Phosphatidylinositol-3,4,5-trisphosphate 5-phosphatase, nuclear | H2O + Pail345p hs c → Phosphate + Pail34p hs c | nucleus | - | - | -
PI34P3Pn: Phosphatidylinositol-3,4-bisphosphate 3-phosphatase, nuclear | H2O + Pail34p hs c → Pail4p hs c + Phosphate | nucleus | - | - | -
PI4P3Kn: Phosphatidylinositol 4-phosphate 3-kinase, nuclear | ATP + Pail4p hs c → H+ + ADP + Pail34p hs c | nucleus | - | - | -
PI34P4Pn: Phosphatidylinositol-3,4-bisphosphate 4-phosphatase, nuclear | H2O + Pail34p hs c → Phosphate + Pail3p hs c | nucleus | - | - | -
PI3P3Pn: Phosphatidylinositol-3-phosphate 3-phosphatase, nuclear | H2O + Pail3p hs c → Pail hs c + Phosphate | nucleus | - | - | -
PIK3n: Phosphatidylinositol 3-kinase, nuclear | ATP + Pail hs c → H+ + ADP + Pail3p hs c | nucleus | - | - | -
PI3P4Kn: Phosphatidylinositol 3-phosphate 4-kinase, nuclear | ATP + Pail3p hs c → H+ + ADP + Pail34p hs c | nucleus | - | - | -
PI34P5Kn: Phosphatidylinositol 3,4-bisphosphate 5-kinase, nuclear | ATP + Pail34p hs c → H+ + ADP + Pail345p hs c | nucleus | - | - | -
PIK4n: Phosphatidylinositol 4-kinase, nuclear | ATP + Pail hs c → H+ + ADP + Pail4p hs c | nucleus | - | - | -
PI4P4Pn: Phosphatidylinositol-4-phosphate 4-phosphatase, nuclear | H2O + Pail4p hs c → Pail hs c + Phosphate | nucleus | - | - | -
PIK5n: Phosphatidylinositol 5-kinase, nuclear | ATP + Pail hs c → H+ + ADP + Pail5p hs c | nucleus | - | - | -
PI5P4Kn: Phosphatidylinositol-5-phosphate 4-kinase, nuclear | ATP + Pail5p hs c → H+ + ADP + Pail45p hs c | nucleus | - | - | -
PI45P5Pn: Phosphatidylinositol-4,5-bisphosphate 5-phosphatase, nuclear | H2O + Pail45p hs c → Pail4p hs c + Phosphate | nucleus | - | - | -
PI4P5Kn: Phosphatidylinositol 4-phosphate 5-kinase, nuclear | ATP + Pail4p hs c → H+ + ADP + Pail45p hs c | nucleus | - | - | -
PI4PLCn: Phosphatidylinositol 4-phosphate phospholipase C, nucleus | H2O + Pail4p hs c → H+ + Dag hs c + Mi14p c | nucleus | - | PLCB1 or PLCB1 | -
PIPLCn: Phosphatidylinositol phospholipase C, nucleus | H2O + Pail hs c → H+ + Dag hs c + 1D-myo-Inositol 1-phosphate | nucleus | - | PLCB1 or PLCB1 | -